Fatty acid oxidation in Enterococcus faecalis T19
Subsystem of AGORA2 Enterococcus faecalis T19, a genome-scale metabolic model of Enterococcus faecalis T19, version 2.01. It holds 3 reactions and 5 genes.

reaction | equation | compartment | EC | gene rule | PMID
Acetyl Coenzyme A Carboxylase | Acetyl-CoA + ATP + Bicarbonate => ADP + H+ + Malonyl-CoA + phosphate | cytosol | 6.4.1.2 | WO7_RS03870 | -
Malonyl Coenzyme A-Acp Transacylase | acyl carrier protein + Malonyl-CoA <=> CoA + Malonyl-[acyl-carrier protein] | cytosol | 2.3.1.85 | WO7_RS16220 | -
Acetyl Coenzyme A Acp Transacylase | acyl carrier protein + Acetyl-CoA <=> Acetyl-ACP + CoA | cytosol | 2.3.1.38 | (WO7_RS16210 or WO7_RS05090) and WO7_RS16235 | -

Genes: WO7_RS03870, WO7_RS16210, WO7_RS05090, WO7_RS16235, WO7_RS16220